One subsystem of AGORA2 Staphylococcus aureus A9765, a genome-scale metabolic model of Staphylococcus aureus A9765, version 2.01: 19 reactions and 21 genes.

1. Methyltransferase, EC 2.1.1.-
   5 Methyltetrahydropteroyltri L glutamate + S-Adenosyl-L-homocysteine + H+ <-> S-Adenosyl-L-methionine + Tetrahydropteroyltri L glutamate  (cytosol)
   Genes: SAPG_RS11795

2. S-adenosylhomocysteine nucleosidase reversible, EC 3.2.2.9
   S-Adenosyl-L-homocysteine + H2O <-> Adenine + S-Ribosyl-L-homocysteine  (cytosol)
   Genes: SAPG_RS06460 and SAPG_RS06460

3. S-ribosylhomocysteine cleavage enzyme, EC 4.4.1.21
   S-Ribosyl-L-homocysteine -> 4,5-dihydroxy-2,3-pentanedione + L-homocysteine  (cytosol)
   Genes: SAPG_RS12610

4. Cystathionine Beta-Synthase, EC 4.2.1.22
   L-homocysteine + L-serine -> L-cystathionine + H2O  (cytosol)
   Genes: 553594.3.1906_8.peg or 553594.3.2249_5.peg

5. Cystathionine G-Lyase, EC 4.4.1.1
   L-cystathionine + H2O -> 2-Oxobutanoate + L-cysteine + Ammonium  (cytosol)
   Genes: SAPG_RS14680

6. O-succinylhomoserine lyase (elimination), reversible, EC 4.2.99.9
   H2O + O-Succinyl-L-homoserine <-> 2-Oxobutanoate + H+ + Ammonium + Succinate  (cytosol)
   Genes: SAPG_RS11810

7. O-succinylhomoserine lyase reversible, EC 4.2.99.9
   L-cysteine + O-Succinyl-L-homoserine <-> L-cystathionine + H+ + Succinate  (cytosol)
   Genes: SAPG_RS11810

8. cystathionine b-lyase, EC 4.4.1.8
   L-cystathionine + H2O -> L-homocysteine + Ammonium + Pyruvate  (cytosol)
   Genes: 553594.3.1332_18.peg

9. Methionine Synthase, EC 2.1.1.13
   5-Methyltetrahydrofolate + L-homocysteine -> H+ + L-methionine + 5,6,7,8-Tetrahydrofolate  (cytosol)

10. Methionine Adenosyltransferase, EC 2.5.1.6
   ATP + H2O + L-methionine -> S-Adenosyl-L-methionine + phosphate + Diphosphate  (cytosol)
   Genes: SAPG_RS18940

11. L-methionine-S-oxide reductase, reversible, EC 1.8.4.13, 1.8.4.14
   L-Methionine Sulfoxide + Reduced thioredoxin <-> H2O + L-methionine + Oxidized thioredoxin  (cytosol)
   Genes: SAPG_RS0105230 or SAPG_RS08375

12. cysteine synthase (Thiosulfate), EC 2.5.1.47
   O-Acetyl-L-serine + Reduced thioredoxin + thiosulfate(2-) <-> Acetate + L-cysteine + H+ + Sulfite + Oxidized thioredoxin  (cytosol)
   Genes: SAPG_RS16330 or SAPG_RS13715

13. Cysteine Desulfhydrase, EC 4.4.1.1
   L-cysteine + H2O -> Hydrogen sulfide + Ammonium + Pyruvate  (cytosol)
   Genes: SAPG_RS14680 or SAPG_RS11805

14. cysteine synthase, EC 2.5.1.47
   O-Acetyl-L-serine + Hydrogen sulfide -> Acetate + L-cysteine + H+  (cytosol)
   Genes: 553594.3.1906_8.peg or 553594.3.2249_5.peg

15. O-Acetyl-L-homoserine succinate-lyase (adding cysteine), EC 2.5.1.48
   O-Acetyl-L-homoserine + L-cysteine -> Acetate + L-cystathionine + H+  (cytosol)
   Genes: 553594.3.1333.peg

16. 5 methyltetrahydropteroyltriglutamate homocysteine S methyltransferase, EC 2.1.1.14
   5 Methyltetrahydropteroyltri L glutamate + L-homocysteine -> L-methionine + Tetrahydropteroyltri L glutamate  (cytosol)
   Genes: 553594.3.1330_18.peg

17. homoserine O-trans-acetylase, EC 2.3.1.31
   Acetyl-CoA + L-homoserine <-> O-Acetyl-L-homoserine + CoA  (cytosol)
   Genes: 553594.3.698.peg

18. Serine acetyltransferase (EC 2.3.1.30)
   Acetyl-CoA + L-serine -> O-Acetyl-L-serine + CoA  (cytosol)
   Genes: 553594.3.1847_1.peg or 553594.3.2650_3.peg

19. L-Serine Ammonia-Lyase Ec:4.3.1.17
   L-serine -> Ammonium + Pyruvate  (cytosol)
   Genes: SAPG_RS12790 and SAPG_RS12785

Subsystem: Methionine and cysteine metabolism